Porphyrin and chlorophyll metabolism in an organism or community that the file does not name
Subsystem of CP045359 (sDiegoMart/coralme), a genome-scale metabolic model of an organism or community that the file does not name. It holds 5 reactions and 5 genes.
The model file names no subsystems; reactions are grouped by the subsystem or pathway that their identifiers have in BiGG, VMH, KEGG or MetaCyc, so a group may be only a fragment of its pathway.

1. Precorrin-6A reductase (PC6AR), EC 1.3.1.54, 1.3.1.106
   H+ + Nicotinamide adenine dinucleotide phosphate - reduced + Precorrin 6A -> Nicotinamide adenine dinucleotide phosphate + Precorrin 6B  (cytosol)
   Genes: G_PA14_26460 [FIU98_24405]

2. Precorrin-6Y C5,15-methyltransferase (decarboxylating) (PC6YM), EC 2.1.1.132
   2 S-Adenosyl-L-methionine + Precorrin 6B -> 2 H+ + CO2 + 2 S-Adenosyl-L-homocysteine + Precorrin 8  (cytosol)
   Genes: G_PA14_26480 [FIU98_24410]

3. Precorrin-4 C11-methyltransferase (PC11M), EC 2.1.1.133, 2.1.1.271
   S-Adenosyl-L-methionine + Precorrin 4 -> H+ + S-Adenosyl-L-homocysteine + Precorrin 5  (cytosol)
   Genes: G_PA14_25920 [FIU98_24520]

4. Precorrin-2 C20-methyltransferase (PC20M), EC 2.1.1.130, 2.1.1.151
   S-Adenosyl-L-methionine + Dihydrosirohydrochlorin -> H+ + S-Adenosyl-L-homocysteine + Precorrin 3 A  (cytosol)
   Genes: G_PA14_26510 [FIU98_24425]

5. Cob(I)yrinic acid a,c-diamide adenosyltransferase (CYRDAAT), EC 2.5.1.17
   ATP + H+ + Cob(I)yrinate a,c diamide -> Inorganic triphosphate + Adenosyl cobyrinate diamide  (cytosol)
   Genes: G_PA14_47790 [FIU98_08990]

Genes: G_PA14_26480, G_PA14_26460, G_PA14_25920, G_PA14_26510, G_PA14_47790